One subsystem of The Consensus Genome-Scale Metabolic Model of Yeast (hongzhonglu/digital_cell_course), a genome-scale metabolic model of Saccharomyces cerevisiae S288C: 8 reactions and 5 genes.

- H2O + S-formylglutathione → formate + glutathione + H+ in the cytoplasm. S-formylglutathione hydralase (EC 3.1.2.12), encoded by YJL068C. KEGG R00527; MetaNetX MNXR104357. rxnDirection curated (PR #227)
- H2O + 2-deoxy-D-glucose 6-phosphate ⇌ phosphate + 2-deoxy-D-glucose in the cytoplasm. 2-Deoxy-D-glucose 6-phosphate phosphohydrolase (EC 3.1.3.68), encoded by DOG2 [YHR043C] or DOG1 [YHR044C]. KEGG R02587; MetaNetX MNXR94794. added after new annotation (PR #142)
- H2O + 4-nitrophenyl phosphate ⇌ H+ + phosphate + 4-nitrophenol in the cytoplasm. 4-nitrophenyl phosphate phosphohydrolase (EC 3.1.3.41), encoded by PHO13 [YDL236W]. KEGG R03024; MetaNetX MNXR107896. added after new annotation (PR #142)
- H2O + methyl alpha-D-glucopyranoside ⇌ D-glucose + methanol in the cytoplasm. beta-glucosidase (methyl-alpha-D-glucoside) (EC 3.2.1.21), no gene assigned. MetaNetX MNXR142673. added after the Biolog update (PR #149); seed:rxn09978;methyl alpha-D-glucopyranoside_C Source | MetaNetX ID curated (PR #220)
- D-arabinose + H+ + NADPH → NADP(+) + D-arabinitol in the cytoplasm. arabinose reductase (D-arabinose), no gene assigned. added after the Biolog update (PR #149); D-arabinose_C Source
- D-arabinose + NADP(+) → D-arabinono-1,4-lactone + H+ + NADPH in the cytoplasm. D-arabinose 1-dehydrogenase (NADP) (EC 1.1.1.117), encoded by ARA1 [YBR149W]. KEGG R01575; MetaNetX MNXR95908.
- acetate + H+ + Hydroquinone → H2O + 4-hydroxyphenyl acetate in the cytoplasm. Carboxylic ester hydrolases (EC 3.1.1.-, 3.1.1.2), no gene assigned. KEGG R06893; MetaNetX MNXR110621. metabolites observed in metabolomics data (PR #156)
- H+ + 3-oxopropanoate → acetaldehyde + CO2 in the cytoplasm. 3-oxopropanoate carboxy-lyase (EC 4.1.1.-, 4.2.1.155), no gene assigned. KEGG R06973; MetaNetX MNXR110693. metabolites observed in metabolomics data (PR #156)

Subsystem: Alternate carbon metabolism